# Biosynthesis of cofactors - Nostoc edaphicum (part 2 of 2)
KEGG pathway ned01240
Organism: Nostoc edaphicum (Prokaryotes > Bacteria > Cyanobacteriota > Nostoc)
Derived from the reference map by orthology, which does not show that the pathway is active here.

## Riboflavin biosynthesis, plants and bacteria, GTP => riboflavin/FMN/FAD (module M00125, partly present)
Step 6: 5-Amino-6-(1-D-ribitylamino)uracil + L-3,4-Dihydroxybutan-2-one 4-phosphate => 6,7-Dimethyl-8-(D-ribityl)lumazine. 5-Amino-6-(1-D-ribitylamino)uracil + L-3,4-Dihydroxybutan-2-one 4-phosphate <=> 6,7-Dimethyl-8-(D-ribityl)lumazine + 2 H2O + Orthophosphate (R04457, EC 2.5.1.78). Catalysed by 6,7-dimethyl-8-ribityllumazine synthase: HUN01_09430.
Step 7: 6,7-Dimethyl-8-(D-ribityl)lumazine => Riboflavin. 2 6,7-Dimethyl-8-(D-ribityl)lumazine <=> Riboflavin + 5-Amino-6-(1-D-ribitylamino)uracil (R00066, EC 2.5.1.9). Catalysed by riboflavin synthase: HUN01_23550.
Step 8: Riboflavin => FMN. ATP + Riboflavin <=> ADP + FMN (R00549, EC 2.7.1.26). Catalysed by riboflavin kinase / FMN adenylyltransferase: HUN01_20455.
Step 9: FMN => FAD. ATP + FMN <=> Diphosphate + FAD (R00161, EC 2.7.7.2). Catalysed by riboflavin kinase / FMN adenylyltransferase: HUN01_20455.

## Cobalamin biosynthesis, cobyrinate a,c-diamide => cobalamin (module M00122, partly present)
Step 1: Cob(II)yrinate a,c diamide => Adenosyl cobyrinate a,c diamide. 2 ATP + 2 Cob(II)yrinate a,c diamide + [Reduced NADPH---hemoprotein reductase] <=> 2 Triphosphate + 2 Adenosyl cobyrinate a,c diamide + [Oxidized NADPH---hemoprotein reductase] (R12184, EC 2.5.1.17). Catalysed by cob(I)alamin adenosyltransferase: HUN01_03635; cob(I)alamin adenosyltransferase: HUN01_19805, cobO (HUN01_25420).
Step 2: Adenosyl cobyrinate a,c diamide => Adenosyl cobyrinate hexaamide. Adenosyl cobyrinate a,c diamide + 4 L-Glutamine + 4 ATP + 4 H2O <=> Adenosyl cobyrinate hexaamide + 4 L-Glutamate + 4 Orthophosphate + 4 ADP (R05225, EC 6.3.5.10). Catalysed by adenosylcobyric acid synthase: cobQ (HUN01_22180).
Step 3: Adenosyl cobyrinate hexaamide => Adenosyl cobinamide. ATP + Adenosyl cobyrinate hexaamide + (R)-1-Aminopropan-2-ol <=> ADP + Orthophosphate + Adenosyl cobinamide (R07302, EC 6.3.1.10). Catalysed by adenosylcobinamide-phosphate synthase: HUN01_06370.
Step 4: Adenosyl cobinamide => Adenosyl cobinamide phosphate. Adenosyl cobinamide + ATP <=> Adenosyl cobinamide phosphate + ADP (R05221, EC 2.7.1.156). Catalysed by adenosylcobinamide kinase / adenosylcobinamide-phosphate guanylyltransferase: cobU (HUN01_27715). Alternatively: Adenosyl cobinamide + GTP <=> Adenosyl cobinamide phosphate + GDP (R06558, EC 2.7.1.156). Catalysed by adenosylcobinamide kinase / adenosylcobinamide-phosphate guanylyltransferase: cobU.
  Alternative to steps 3-4: Adenosyl cobyrinate hexaamide => Adenosyl cobinamide phosphate. Adenosyl cobyrinate hexaamide + D-1-Aminopropan-2-ol O-phosphate + ATP <=> Adenosyl cobinamide phosphate + ADP + Orthophosphate (R06529, EC 6.3.1.10). Catalysed by adenosylcobinamide-phosphate synthase: HUN01_06370.
Step 5: Adenosyl cobinamide phosphate => Adenosine-GDP-cobinamide. Adenosyl cobinamide phosphate + GTP <=> Adenosine-GDP-cobinamide + Diphosphate (R05222, EC 2.7.7.62). Catalysed by adenosylcobinamide kinase / adenosylcobinamide-phosphate guanylyltransferase: cobU.
Step 6: New starting compound: Dimethylbenzimidazole => N1-(5-Phospho-alpha-D-ribosyl)-5,6-dimethylbenzimidazole. Reaction R04148. No gene is listed for this step.
Step 7: N1-(5-Phospho-alpha-D-ribosyl)-5,6-dimethylbenzimidazole => alpha-Ribazole. Reaction R04594. No gene is listed for this step.
Step 8: Adenosine-GDP-cobinamide + alpha-Ribazole => Cobamide coenzyme. Cobamide coenzyme + GMP <=> Adenosine-GDP-cobinamide + alpha-Ribazole (R05223, EC 2.7.8.26). Catalysed by adenosylcobinamide-GDP ribazoletransferase: HUN01_09485.

## Pimeloyl-ACP biosynthesis, BioC-BioH pathway, malonyl-ACP => pimeloyl-ACP (module M00572, partly present)
Step 1: Malonyl-[acyl-carrier protein] => Malonyl-[acp] methyl ester. Reaction R09543. No gene is listed for this step.
Step 2: Malonyl-[acp] methyl ester => 3-Ketoglutaryl-[acp] methyl ester. Malonyl-[acp] methyl ester + Malonyl-[acyl-carrier protein] <=> 3-Ketoglutaryl-[acp] methyl ester + CO2 + Acyl-carrier protein (R10115, EC 2.3.1.179). Catalysed by 3-oxoacyl-[acyl-carrier-protein] synthase II: HUN01_13875, fabF (HUN01_26835).
Step 3: 3-Ketoglutaryl-[acp] methyl ester => 3-Hydroxyglutaryl-[acp] methyl ester. 3-Ketoglutaryl-[acp] methyl ester + NADPH + H+ <=> 3-Hydroxyglutaryl-[acp] methyl ester + NADP+ (R10116, EC 1.1.1.100). Catalysed by 3-oxoacyl-[acyl-carrier protein] reductase: HUN01_01035, HUN01_01105, HUN01_11840, fabG (HUN01_13075), HUN01_28875.
Step 4: 3-Hydroxyglutaryl-[acp] methyl ester => Enoylglutaryl-[acp] methyl ester. 3-Hydroxyglutaryl-[acp] methyl ester <=> Enoylglutaryl-[acp] methyl ester + H2O (R10117, EC 4.2.1.59). Catalysed by 3-hydroxyacyl-[acyl-carrier-protein] dehydratase: fabZ (HUN01_12680).
Step 5: Enoylglutaryl-[acp] methyl ester => Glutaryl-[acp] methyl ester. Enoylglutaryl-[acp] methyl ester + NADPH + H+ <=> Glutaryl-[acp] methyl ester + NADP+ (R10118, EC 1.3.1.10). Catalysed by enoyl-[acyl-carrier protein] reductase I: fabI (HUN01_27135).
Step 6: Glutaryl-[acp] methyl ester => 3-Ketopimeloyl-[acp] methyl ester. Glutaryl-[acp] methyl ester + Malonyl-[acyl-carrier protein] <=> 3-Ketopimeloyl-[acp] methyl ester + CO2 + Acyl-carrier protein (R10119, EC 2.3.1.179). Catalysed by 3-oxoacyl-[acyl-carrier-protein] synthase II: HUN01_13875, fabF.
Step 7: 3-Ketopimeloyl-[acp] methyl ester => 3-Hydroxypimeloyl-[acp] methyl ester. 3-Ketopimeloyl-[acp] methyl ester + NADPH + H+ <=> 3-Hydroxypimeloyl-[acp] methyl ester + NADP+ (R10120, EC 1.1.1.100). Catalysed by 3-oxoacyl-[acyl-carrier protein] reductase: HUN01_01035, HUN01_01105, HUN01_11840, fabG, HUN01_28875.
Step 8: 3-Hydroxypimeloyl-[acp] methyl ester => Enoylpimeloyl-[acp] methyl ester. 3-Hydroxypimeloyl-[acp] methyl ester <=> Enoylpimeloyl-[acp] methyl ester + H2O (R10121, EC 4.2.1.59). Catalysed by 3-hydroxyacyl-[acyl-carrier-protein] dehydratase: fabZ.
Step 9: Enoylpimeloyl-[acp] methyl ester => Pimeloyl-[acyl-carrier protein] methyl ester. Enoylpimeloyl-[acp] methyl ester + NADPH + H+ <=> Pimeloyl-[acyl-carrier protein] methyl ester + NADP+ (R10122, EC 1.3.1.10). Catalysed by enoyl-[acyl-carrier protein] reductase I: fabI.
Step 10: Pimeloyl-[acyl-carrier protein] methyl ester => Pimeloyl-[acyl-carrier protein]. Reaction R09725. No gene is listed for this step.

## De novo pyrimidine biosynthesis, glutamine (+ PRPP) => UMP (module M00051, partly present)
Step 1: L-Glutamine => Carbamoyl phosphate. 2 ATP + L-Glutamine + HCO3- + H2O <=> 2 ADP + Orthophosphate + L-Glutamate + Carbamoyl phosphate (R00575, EC 6.3.5.5). Catalysed by carbamoyl-phosphate synthase large subunit: carB (HUN01_20855); carbamoyl-phosphate synthase small subunit: carA (HUN01_29360).
Step 2: Carbamoyl phosphate => N-Carbamoyl-L-aspartate. Carbamoyl phosphate + L-Aspartate <=> Orthophosphate + N-Carbamoyl-L-aspartate (R01397, EC 2.1.3.2). Catalysed by aspartate carbamoyltransferase catalytic subunit: HUN01_16620.
Step 3: N-Carbamoyl-L-aspartate => (S)-Dihydroorotate. (S)-Dihydroorotate + H2O <=> N-Carbamoyl-L-aspartate (R01993, EC 3.5.2.3). Catalysed by dihydroorotase: HUN01_04465, HUN01_09255.
Step 4: (S)-Dihydroorotate => Orotate. (S)-Dihydroorotate + Quinone <=> Orotate + Hydroquinone (R01868, EC 1.3.5.2). Catalysed by dihydroorotate dehydrogenase: HUN01_18560.
Step 5: Orotate + 5-Phospho-alpha-D-ribose 1-diphosphate => Orotidine 5'-phosphate. Orotidine 5'-phosphate + Diphosphate <=> Orotate + 5-Phospho-alpha-D-ribose 1-diphosphate (R01870, EC 2.4.2.10). Catalysed by orotate phosphoribosyltransferase: HUN01_25290, pyrE (HUN01_34710); uridine monophosphate synthetase: HUN01_06080.
Step 6: Orotidine 5'-phosphate => UMP. Orotidine 5'-phosphate <=> UMP + CO2 (R00965, EC 4.1.1.23). Catalysed by orotidine-5'-phosphate decarboxylase: pyrF (HUN01_14875); uridine monophosphate synthetase: HUN01_06080.

## Thiamine biosynthesis, prokaryotes, AIR (+ DXP/tyrosine) => TMP/TPP (module M00127, partly present)
Step 1: Sulfur-carrier protein => Adenylyl-[sulfur-carrier protein]. Reaction R07459. No gene is listed for this step.
Step 2: Adenylyl-[sulfur-carrier protein] => Thiocarboxy-[sulfur-carrier protein]. Reaction R07461. No gene is listed for this step.
Step 3: New starting compound: L-Tyrosine => Iminoglycine. Reaction R10246. No gene is listed for this step.
Step 4: 1-Deoxy-D-xylulose 5-phosphate + Iminoglycine + Thiocarboxy-[sulfur-carrier protein] => 2-[(2R,5Z)-2-Carboxy-4-methylthiazol-5(2H)-ylidene]ethyl phosphate. 1-Deoxy-D-xylulose 5-phosphate + Iminoglycine + Thiocarboxy-[sulfur-carrier protein] <=> 2-[(2R,5Z)-2-Carboxy-4-methylthiazol-5(2H)-ylidene]ethyl phosphate + Sulfur-carrier protein + 2 H2O (R10247, EC 2.8.1.10). Catalysed by thiazole synthase: thiO (HUN01_13420).
Step 5: 2-[(2R,5Z)-2-Carboxy-4-methylthiazol-5(2H)-ylidene]ethyl phosphate => 2-(2-Carboxy-4-methylthiazol-5-yl)ethyl phosphate. Reaction R09977. No gene is listed for this step.
Step 6: New starting compound: Aminoimidazole ribotide => 4-Amino-2-methyl-5-(phosphooxymethyl)pyrimidine. Aminoimidazole ribotide + S-Adenosyl-L-methionine <=> 4-Amino-2-methyl-5-(phosphooxymethyl)pyrimidine + 5'-Deoxyadenosine + L-Methionine + Formate + CO (R03472, EC 4.1.99.17). Catalysed by phosphomethylpyrimidine synthase: thiC (HUN01_29165).
Step 7: 4-Amino-2-methyl-5-(phosphooxymethyl)pyrimidine => 4-Amino-5-hydroxymethyl-2-methylpyrimidine diphosphate. ATP + 4-Amino-2-methyl-5-(phosphooxymethyl)pyrimidine <=> ADP + 4-Amino-5-hydroxymethyl-2-methylpyrimidine diphosphate (R04509, EC 2.7.4.7). Catalysed by hydroxymethylpyrimidine/phosphomethylpyrimidine kinase: thiD (HUN01_25370).
Step 8: 4-Amino-5-hydroxymethyl-2-methylpyrimidine diphosphate + 2-(2-Carboxy-4-methylthiazol-5-yl)ethyl phosphate => Thiamin monophosphate. 4-Amino-5-hydroxymethyl-2-methylpyrimidine diphosphate + 2-(2-Carboxy-4-methylthiazol-5-yl)ethyl phosphate <=> Thiamin monophosphate + Diphosphate + CO2 (R10712, EC 2.5.1.3). Catalysed by thiamine-phosphate pyrophosphorylase: HUN01_29275.
Step 9: Thiamin monophosphate => Thiamin diphosphate. ATP + Thiamin monophosphate <=> ADP + Thiamin diphosphate (R00617, EC 2.7.4.16). Catalysed by thiamine-monophosphate kinase: HUN01_22665.

## Pantothenate biosynthesis, valine/L-aspartate => pantothenate (module M00119, partly present)
Step 1: L-Valine <=> 3-Methyl-2-oxobutanoic acid. Reaction R01214. No gene is listed for this step.
Step 2: 3-Methyl-2-oxobutanoic acid => 2-Dehydropantoate. 5,10-Methylenetetrahydrofolate + 3-Methyl-2-oxobutanoic acid + H2O <=> Tetrahydrofolate + 2-Dehydropantoate (R01226, EC 2.1.2.11). Catalysed by 3-methyl-2-oxobutanoate hydroxymethyltransferase: panB (HUN01_08675).
Step 3: 2-Dehydropantoate => (R)-Pantoate. (R)-Pantoate + NADP+ <=> 2-Dehydropantoate + NADPH + H+ (R02472, EC 1.1.1.169). Catalysed by 2-dehydropantoate 2-reductase: HUN01_05980.
Step 4: New starting compound: L-Aspartate => beta-Alanine. L-Aspartate <=> beta-Alanine + CO2 (R00489, EC 4.1.1.11). Catalysed by aspartate 1-decarboxylase: HUN01_15715.
Step 5: (R)-Pantoate + beta-Alanine => Pantothenate. ATP + (R)-Pantoate + beta-Alanine <=> AMP + Diphosphate + Pantothenate (R02473, EC 6.3.2.1). Catalysed by pantoate ligase / CMP/dCMP kinase: HUN01_28695.

## C1-unit interconversion, prokaryotes (module M00140, partly present)
Step 1: Tetrahydrofolate => 5,10-Methylenetetrahydrofolate. 5,10-Methylenetetrahydrofolate + Glycine + H2O <=> Tetrahydrofolate + L-Serine (R00945, EC 2.1.2.1). Catalysed by glycine hydroxymethyltransferase: HUN01_17705.
Step 2: 5,10-Methylenetetrahydrofolate <=> 5,10-Methenyltetrahydrofolate. 5,10-Methylenetetrahydrofolate + NADP+ <=> 5,10-Methenyltetrahydrofolate + NADPH (R01220, EC 1.5.1.5). Catalysed by methylenetetrahydrofolate dehydrogenase (NADP+) / methenyltetrahydrofolate cyclohydrolase: folD (HUN01_15435).
Step 3: 5,10-Methenyltetrahydrofolate <=> 10-Formyltetrahydrofolate. 5,10-Methenyltetrahydrofolate + H2O <=> 10-Formyltetrahydrofolate + H+ (R01655, EC 3.5.4.9). Catalysed by methylenetetrahydrofolate dehydrogenase (NADP+) / methenyltetrahydrofolate cyclohydrolase: folD.
Step 4: 10-Formyltetrahydrofolate => Tetrahydrofolate. Reaction R00943. No gene is listed for this step.

## Further reactions
  Chorismate <=> 4-Hydroxybenzoate. 4-Hydroxybenzoate + Pyruvate <=> Chorismate (R01302, EC 4.1.3.40). Catalysed by chorismate lyase: HUN01_17975.
  4-Hydroxybenzoate + all-trans-Polyprenyl diphosphate => 4-Hydroxy-3-polyprenylbenzoate. all-trans-Polyprenyl diphosphate + 4-Hydroxybenzoate <=> 4-Hydroxy-3-polyprenylbenzoate + Diphosphate (R05000, EC 2.5.1.39). Catalysed by 4-hydroxybenzoate polyprenyltransferase: HUN01_33815.
  4-Hydroxy-3-polyprenylbenzoate => 2-Polyprenylphenol. 2-Polyprenylphenol + CO2 <=> 4-Hydroxy-3-polyprenylbenzoate (R04985, EC 4.1.1.98). Catalysed by 4-hydroxy-3-polyprenylbenzoate decarboxylase: HUN01_34150; flavin prenyltransferase: HUN01_31245.
  2-Polyprenyl-6-methoxyphenol => 2-Methoxy-6-all-trans-polyprenyl-1,4-benzoquinol. 2-Polyprenyl-6-methoxyphenol + Oxygen <=> 2-Methoxy-6-all-trans-polyprenyl-1,4-benzoquinol + H2O (R12658, EC 1.14.13.-). Catalysed by 2-octaprenyl-6-methoxyphenol hydroxylase: HUN01_01480, HUN01_05115.
  Coproporphyrin III => Fe-coproporphyrin III. Fe-coproporphyrin III + 2 H+ <=> Coproporphyrin III + Fe2+ (R11329, EC 4.99.1.9). Catalysed by protoporphyrin/coproporphyrin ferrochelatase: HUN01_28980, HUN01_32875.
  D-Fructose 6-phosphate => D-Mannose 6-phosphate. D-Mannose 6-phosphate <=> D-Fructose 6-phosphate (R00772, EC 5.3.1.8). Catalysed by mannose-6-phosphate isomerase: HUN01_14820, HUN01_25130.
  D-Mannose 1-phosphate => GDP-mannose. GTP + D-Mannose 1-phosphate <=> Diphosphate + GDP-mannose (R00885, EC 2.7.7.13). Catalysed by mannose-1-phosphate guanylyltransferase: HUN01_31355.
  7,8-Dihydroneopterin => 6-(Hydroxymethyl)-7,8-dihydropterin. 7,8-Dihydroneopterin <=> Glycolaldehyde + 6-(Hydroxymethyl)-7,8-dihydropterin (R03504, EC 4.1.2.25). Catalysed by 7,8-dihydroneopterin aldolase/epimerase/oxygenase: folB (HUN01_14320).
  6-(Hydroxymethyl)-7,8-dihydropterin => Dihydropteroate. 6-(Hydroxymethyl)-7,8-dihydropterin + 4-Aminobenzoate <=> Dihydropteroate + H2O (R03066, EC 2.5.1.15). Catalysed by dihydropteroate synthase: folP (HUN01_26100).
  6-Hydroxymethyl-7,8-dihydropterin diphosphate => Dihydropteroate. 6-Hydroxymethyl-7,8-dihydropterin diphosphate + 4-Aminobenzoate <=> Diphosphate + Dihydropteroate (R03067, EC 2.5.1.15). Catalysed by dihydropteroate synthase: folP.
  Dihydropteroate => Dihydrofolate. ATP + Dihydropteroate + L-Glutamate <=> ADP + Orthophosphate + Dihydrofolate (R02237, EC 6.3.2.12, 6.3.2.17). Catalysed by dihydrofolate synthase / folylpolyglutamate synthase: HUN01_27250.
  D-Glucose 1-phosphate => UDP-glucose. UTP + D-Glucose 1-phosphate <=> Diphosphate + UDP-glucose (R00289, EC 2.7.7.9). Catalysed by UTP--glucose-1-phosphate uridylyltransferase: HUN01_24330; UTP---glucose-1-phosphate uridylyltransferase: HUN01_31355.
  UDP-glucose => UDP-glucuronate. UDP-glucose + H2O + 2 NAD+ <=> UDP-glucuronate + 2 NADH + 2 H+ (R00286, EC 1.1.1.22). Catalysed by UDPglucose 6-dehydrogenase: HUN01_17675.
  L-Gulonate => L-Gulono-1,4-lactone. L-Gulono-1,4-lactone + H2O <=> L-Gulonate (R02933, EC 3.1.1.17). Catalysed by gluconolactonase: HUN01_01020.
  3-Amino-2-oxopropyl phosphate => Pyridoxine phosphate. 3-Amino-2-oxopropyl phosphate + 1-Deoxy-D-xylulose 5-phosphate <=> Pyridoxine phosphate + Orthophosphate + 2 H2O (R05838, EC 2.6.99.2). Catalysed by pyridoxine 5-phosphate synthase: HUN01_15405.
  Pyridoxine phosphate => Pyridoxal phosphate. Pyridoxine phosphate + Oxygen <=> Hydrogen peroxide + Pyridoxal phosphate (R00278, EC 1.4.3.5). Catalysed by pyridoxamine 5'-phosphate oxidase: HUN01_17920, pdxH (HUN01_31340).
  5-Amino-6-(1-D-ribitylamino)uracil => 5-Amino-5-(4-hydroxybenzyl)-6-(D-ribitylimino)-5,6-dihydrouracil. 5-Amino-6-(1-D-ribitylamino)uracil + L-Tyrosine + S-Adenosyl-L-methionine <=> 5-Amino-5-(4-hydroxybenzyl)-6-(D-ribitylimino)-5,6-dihydrouracil + Iminoglycine + L-Methionine + 5'-Deoxyadenosine (R12161, EC 2.5.1.147). Catalysed by 5-amino-6-(D-ribitylamino)uracil---L-tyrosine 4-hydroxyphenyl transferase: cofH (HUN01_31190).
  7,8-Diaminononanoate => Dethiobiotin. ATP + 7,8-Diaminononanoate + CO2 <=> ADP + Orthophosphate + Dethiobiotin (R03182, EC 6.3.3.3). Catalysed by dethiobiotin synthetase: bioD.
  (2R)-O-Phospho-3-sulfolactate => (2R)-3-Sulfolactate. (2R)-O-Phospho-3-sulfolactate + H2O <=> (2R)-3-Sulfolactate + Orthophosphate (R05789, EC 3.1.3.71). Catalysed by 2-phosphosulfolactate phosphatase: HUN01_19010, HUN01_24845.
  3-Aminopropanal => beta-Alanine. 3-Aminopropanal + NAD+ + H2O <=> beta-Alanine + NADH + H+ (R00904, EC 1.2.1.3). Catalysed by aldehyde dehydrogenase (NAD+): HUN01_21385, HUN01_21590, HUN01_32995.
  gamma-L-Glutamyl-L-cysteine => Glutathione. ATP + gamma-L-Glutamyl-L-cysteine + Glycine <=> ADP + Orthophosphate + Glutathione (R00497, EC 6.3.2.3). Catalysed by glutathione synthase: gshB (HUN01_17760).
  2-Methyl-6-solanyl-1,4-benzoquinol => Plastoquinol-9. S-Adenosyl-L-methionine + 2-Methyl-6-solanyl-1,4-benzoquinol <=> S-Adenosyl-L-homocysteine + Plastoquinol-9 (R10709, EC 2.1.1.295). Catalysed by MPBQ/MSBQ methyltransferase: HUN01_01475, HUN01_02990.
  7,8-Dihydroneopterin 3'-triphosphate => 7,8-Dihydroneopterin. 7,8-Dihydroneopterin 3'-triphosphate + 3 H2O <=> 7,8-Dihydroneopterin + 3 Orthophosphate (R04620, EC 3.1.3.1). Catalysed by alkaline phosphatase D: HUN01_09450, HUN01_22125, HUN01_23310.
  Chorismate => 4-Amino-4-deoxychorismate. Chorismate + L-Glutamine <=> 4-Amino-4-deoxychorismate + L-Glutamate (R01716, EC 2.6.1.85). Catalysed by para-aminobenzoate synthetase: pabB (HUN01_10855).
  4-Amino-4-deoxychorismate => 4-Aminobenzoate. 4-Amino-4-deoxychorismate <=> 4-Aminobenzoate + Pyruvate (R05553, EC 4.1.3.38). Catalysed by 4-amino-4-deoxychorismate lyase: HUN01_08280.
  Phylloquinone => Phylloquinol. Phylloquinone + NADH + H+ <=> Phylloquinol + NAD+ (R03816, EC 1.6.5.2). Catalysed by NAD(P)H dehydrogenase (quinone): HUN01_01130.
  Heme => Heme O. Heme + H2O + trans,trans-Farnesyl diphosphate <=> Heme O + Diphosphate (R07411, EC 2.5.1.141). Catalysed by heme o synthase: HUN01_08405.
  Heme O => Heme A. Heme O + H2O + 2 Acceptor <=> Heme A + 2 Reduced acceptor (R07412, EC 1.17.99.9). Catalysed by heme a synthase: HUN01_08410.
  GTP => 7,8-Dihydroneopterin 3'-triphosphate. GTP + H2O <=> 7,8-Dihydroneopterin 3'-triphosphate + Formate (R00424, EC 3.5.4.16). Catalysed by GTP cyclohydrolase IA: folE (HUN01_07440), folE (HUN01_28115).
  7,8-Dihydroneopterin 3'-triphosphate => 6-Pyruvoyltetrahydropterin. 7,8-Dihydroneopterin 3'-triphosphate <=> 6-Pyruvoyltetrahydropterin + Triphosphate (R04286, EC 4.2.3.12). Catalysed by 6-pyruvoyltetrahydropterin/6-carboxytetrahydropterin synthase: HUN01_24830.
  4-Methyl-5-(2-phosphooxyethyl)thiazole + 4-Amino-5-hydroxymethyl-2-methylpyrimidine diphosphate => Thiamin monophosphate. 4-Amino-5-hydroxymethyl-2-methylpyrimidine diphosphate + 4-Methyl-5-(2-phosphooxyethyl)thiazole <=> Diphosphate + Thiamin monophosphate (R03223, EC 2.5.1.3). Catalysed by thiamine-phosphate pyrophosphorylase: HUN01_29275.
  Menaquinone => Menaquinol. Menaquinone + H+ + NADH <=> Menaquinol + NAD+ (R02964, EC 1.6.5.2). Catalysed by NAD(P)H dehydrogenase (quinone): HUN01_01130.
  NAD+ => NADP+. ATP + NAD+ <=> ADP + NADP+ (R00104, EC 2.7.1.23). Catalysed by NAD+ kinase: HUN01_24520, HUN01_26175.
  Tetrahydrofolate <=> THF-L-glutamate. ATP + Tetrahydrofolate + L-Glutamate <=> ADP + Orthophosphate + THF-L-glutamate (R00942, EC 6.3.2.17). Catalysed by dihydrofolate synthase / folylpolyglutamate synthase: HUN01_27250.
  UDP-glucuronate <=> UDP-D-galacturonate (R01385, EC 5.1.3.6). Catalysed by UDP-glucuronate 4-epimerase: HUN01_29085.
  Thiamine => 5-(2-Hydroxyethyl)-4-methylthiazole + 4-Amino-5-hydroxymethyl-2-methylpyrimidine. Thiamine + H2O <=> 4-Amino-5-hydroxymethyl-2-methylpyrimidine + 5-(2-Hydroxyethyl)-4-methylthiazole + H+ (R02133, EC 3.5.99.2). Catalysed by thiaminase (transcriptional activator TenA): HUN01_30580.
  4-Amino-5-hydroxymethyl-2-methylpyrimidine => 4-Amino-2-methyl-5-(phosphooxymethyl)pyrimidine. ATP + 4-Amino-5-hydroxymethyl-2-methylpyrimidine <=> ADP + 4-Amino-2-methyl-5-(phosphooxymethyl)pyrimidine (R03471, EC 2.7.1.49). Catalysed by hydroxymethylpyrimidine/phosphomethylpyrimidine kinase: thiD.
  Enzyme N6-(dihydrolipoyl)lysine <=> Enzyme N6-(lipoyl)lysine. Enzyme N6-(dihydrolipoyl)lysine + NAD+ <=> Enzyme N6-(lipoyl)lysine + NADH + H+ (R07618, EC 1.8.1.4). Catalysed by dihydrolipoyl dehydrogenase: lpdA (HUN01_24630).
  L-Methionine => S-Adenosyl-L-methionine. Orthophosphate + Diphosphate + S-Adenosyl-L-methionine <=> ATP + L-Methionine + H2O (R00177, EC 2.5.1.6). Catalysed by S-adenosylmethionine synthetase: HUN01_16950.
  Nicotinate => Nicotinate D-ribonucleotide. Nicotinate D-ribonucleotide + Diphosphate + ADP + Orthophosphate <=> Nicotinate + 5-Phospho-alpha-D-ribose 1-diphosphate + ATP + H2O + H+ (R01724, EC 6.3.4.21). Catalysed by nicotinate phosphoribosyltransferase: HUN01_04140.
  Cob(I)alamin => Cobamide coenzyme. ATP + Cob(I)alamin <=> Triphosphate + Cobamide coenzyme (R01492, EC 2.5.1.17). Catalysed by cob(I)alamin adenosyltransferase: HUN01_03635; cob(I)alamin adenosyltransferase: HUN01_19805, cobO.
  3-(4-Hydroxyphenyl)pyruvate => Homogentisate. 3-(4-Hydroxyphenyl)pyruvate + Oxygen <=> Homogentisate + CO2 (R02521, EC 1.13.11.27). Catalysed by 4-hydroxyphenylpyruvate dioxygenase: hppD (HUN01_09945).
  L-Cysteine => [Enzyme]-S-sulfanylcysteine. [Enzyme]-cysteine + L-Cysteine <=> [Enzyme]-S-sulfanylcysteine + L-Alanine (R07460, EC 2.8.1.7). Catalysed by cysteine desulfurase: HUN01_06680, nifS (HUN01_22915), HUN01_25285, HUN01_30240.
  Octanoic acid => [Lipoyl-carrier protein E2]-N6-octanoyl-L-lysine. ATP + Octanoic acid + Lipoyl-carrier protein E2 <=> [Lipoyl-carrier protein E2]-N6-octanoyl-L-lysine + AMP + Diphosphate (R12429, EC 6.3.1.20). Catalysed by lipoate---protein ligase: HUN01_06165.
  THF-polyglutamate <=> THF-polyglutamate. ATP + THF-polyglutamate(n) + L-Glutamate <=> ADP + Orthophosphate + THF-polyglutamate(n+1) (R04241, EC 6.3.2.17). Catalysed by dihydrofolate synthase / folylpolyglutamate synthase: HUN01_27250.

## Other genes on the map
  folK (HUN01_25560): 2-amino-4-hydroxy-6-hydroxymethyldihydropteridine diphosphokinase [K00950; EC 2.7.6.3]

## Modules complete in this genome
  Tocopherol/tocotorienol biosynthesis, homogentisate + phytyl/geranylgeranyl-PP => tocopherol/tocotorienol (M00112)
  Adenine ribonucleotide biosynthesis, IMP => ADP,ATP (M00049)
  Pyrimidine ribonucleotide biosynthesis, UMP => UDP/UTP,CDP/CTP (M00052)
  NAD biosynthesis, aspartate => quinolinate => NAD (M00115)
  Coenzyme A biosynthesis, pantothenate => CoA (M00120)
  Heme biosynthesis, plants and bacteria, glutamate => heme (M00121)
  Lipoic acid biosynthesis, plants and bacteria, octanoyl-ACP => dihydrolipoyl-E2/H (M00881)
  Molybdenum cofactor biosynthesis, GTP => molybdenum cofactor (M00880)
  Phylloquinone biosynthesis, chorismate (+ phytyl-PP) => phylloquinol (M00932)
  Biotin biosynthesis, BioU pathway, pimeloyl-ACP/CoA => biotin (M00950)
